One subsystem of The Consensus Genome-Scale Metabolic Model of Yeast (hongzhonglu/digital_cell_course), a genome-scale metabolic model of Saccharomyces cerevisiae S288C: 239 reactions and 21 genes (part 1 of 2).

reaction | equation | compartment | EC | gene rule | PMID
alcohol dehydrogenase (glycerol, NADP) | D-glyceraldehyde + H+ + NADPH => glycerol + NADP(+) | cytoplasm | 1.1.1.-, 1.1.1.21 | YPR1 or GRE3 | 12210903
glycerol dehydrogenase (NADP-dependent) | glycerol + NADP(+) => glycerone + H+ + NADPH | cytoplasm | 1.1.1.156 | GCY1 | 11113971
dihydroxyacetone kinase | ATP + glycerone => ADP + dihydroxyacetone phosphate + H+ | cytoplasm | 2.7.1.28, 2.7.1.29 | DAK2 or DAK1 | -
glycerol-3-phosphatase | glycerol 3-phosphate + H2O => glycerol + phosphate | cytoplasm | 3.1.3.21 | GPP2 or GPP1 | -
glycerol-3-phosphate acyltransferase (16:0), ER membrane | 2 H+ + palmitoyl-CoA + glycerol 3-phosphate => CoA + 1-acyl-sn-glycerol 3-phosphate (16:0) | endoplasmic reticulum membrane | 2.3.1.15, 2.3.1.42 | SCT1 or GPT2 | 22345606
1-acyl-sn-glycerol-3-phosphate acyltransferase (1-16:0, 2-16:1), ER membrane | palmitoleoyl-CoA(4-) + 1-acyl-sn-glycerol 3-phosphate (16:0) => CoA + phosphatidate (1-16:0, 2-16:1) | endoplasmic reticulum membrane | 2.3.1.23, 2.3.1.51 | ALE1 | 22345606
PA phosphatase (1-16:0, 2-16:1), ER membrane | H2O + phosphatidate (1-16:0, 2-16:1) => 2 H+ + phosphate + diglyceride (1-16:0, 2-16:1) | endoplasmic reticulum membrane | 3.1.3.4 | PAH1 | 22345606
PE (1-16:0, 2-16:1) diacylglycerol (1-16:0, 2-16:1) acyltransferase, ER membrane | diglyceride (1-16:0, 2-16:1) + phosphatidylethanolamine (1-16:0, 2-16:1) <=> triglyceride (1-16:0, 2-16:1, 3-16:1) + 1-acylglycerophosphoethanolamine (16:0) | endoplasmic reticulum membrane | 2.3.1.158 | LRO1 | 22345606
PE (1-16:1, 2-16:1) diacylglycerol (1-16:0, 2-16:1) acyltransferase, ER membrane | diglyceride (1-16:0, 2-16:1) + phosphatidylethanolamine (1-16:1, 2-16:1) <=> triglyceride (1-16:0, 2-16:1, 3-16:1) + 1-acylglycerophosphoethanolamine (16:1) | endoplasmic reticulum membrane | 2.3.1.158 | LRO1 | 22345606
PE (1-18:0, 2-16:1) diacylglycerol (1-16:0, 2-16:1) acyltransferase, ER membrane | diglyceride (1-16:0, 2-16:1) + phosphatidylethanolamine (1-18:0, 2-16:1) <=> triglyceride (1-16:0, 2-16:1, 3-16:1) + 1-acylglycerophosphoethanolamine (18:0) | endoplasmic reticulum membrane | 2.3.1.158 | LRO1 | 22345606
PE (1-18:1, 2-16:1) diacylglycerol (1-16:0, 2-16:1) acyltransferase, ER membrane | diglyceride (1-16:0, 2-16:1) + phosphatidylethanolamine (1-18:1, 2-16:1) <=> triglyceride (1-16:0, 2-16:1, 3-16:1) + 1-acylglycerophosphoethanolamine (18:1) | endoplasmic reticulum membrane | 2.3.1.158 | LRO1 | 22345606
PC (1-16:0, 2-16:1) diacylglycerol (1-16:0, 2-16:1) acyltransferase, ER membrane | diglyceride (1-16:0, 2-16:1) + phosphatidylcholine (1-16:0, 2-16:1) <=> triglyceride (1-16:0, 2-16:1, 3-16:1) + 1-acylglycerophosphocholine (16:0) | endoplasmic reticulum membrane | 2.3.1.158 | LRO1 | 22345606
PC (1-16:1, 2-16:1) diacylglycerol (1-16:0, 2-16:1) acyltransferase, ER membrane | diglyceride (1-16:0, 2-16:1) + phosphatidylcholine (1-16:1, 2-16:1) <=> triglyceride (1-16:0, 2-16:1, 3-16:1) + 1-acylglycerophosphocholine (16:1) | endoplasmic reticulum membrane | 2.3.1.158 | LRO1 | 22345606
PC (1-18:0, 2-16:1) diacylglycerol (1-16:0, 2-16:1) acyltransferase, ER membrane | diglyceride (1-16:0, 2-16:1) + phosphatidylcholine (1-18:0, 2-16:1) <=> triglyceride (1-16:0, 2-16:1, 3-16:1) + 1-acylglycerophosphocholine (18:0) | endoplasmic reticulum membrane | 2.3.1.158 | LRO1 | 22345606
PC (1-18:1, 2-16:1) diacylglycerol (1-16:0, 2-16:1) acyltransferase, ER membrane | diglyceride (1-16:0, 2-16:1) + phosphatidylcholine (1-18:1, 2-16:1) <=> triglyceride (1-16:0, 2-16:1, 3-16:1) + 1-acylglycerophosphocholine (18:1) | endoplasmic reticulum membrane | 2.3.1.158 | LRO1 | 22345606
PC (1-18:1, 2-18:1) diacylglycerol (1-16:0, 2-16:1) acyltransferase, ER membrane | diglyceride (1-16:0, 2-16:1) + phosphatidylcholine (1-18:1, 2-18:1) <=> triglyceride (1-16:0, 2-16:1, 3-18:1) + 1-acylglycerophosphocholine (18:1) | endoplasmic reticulum membrane | 2.3.1.158 | LRO1 | 22345606
PE (1-16:0, 2-18:1) diacylglycerol (1-16:0, 2-16:1) acyltransferase, ER membrane | diglyceride (1-16:0, 2-16:1) + phosphatidylethanolamine (1-16:0, 2-18:1) <=> triglyceride (1-16:0, 2-16:1, 3-18:1) + 1-acylglycerophosphoethanolamine (16:0) | endoplasmic reticulum membrane | 2.3.1.158 | LRO1 | 22345606
PE (1-16:1, 2-18:1) diacylglycerol (1-16:0, 2-16:1) acyltransferase, ER membrane | diglyceride (1-16:0, 2-16:1) + phosphatidylethanolamine (1-16:1, 2-18:1) <=> triglyceride (1-16:0, 2-16:1, 3-18:1) + 1-acylglycerophosphoethanolamine (16:1) | endoplasmic reticulum membrane | 2.3.1.158 | LRO1 | 22345606
PE (1-18:0, 2-18:1) diacylglycerol (1-16:0, 2-16:1) acyltransferase, ER membrane | diglyceride (1-16:0, 2-16:1) + phosphatidylethanolamine (1-18:0, 2-18:1) <=> triglyceride (1-16:0, 2-16:1, 3-18:1) + 1-acylglycerophosphoethanolamine (18:0) | endoplasmic reticulum membrane | 2.3.1.158 | LRO1 | 22345606
PE (1-18:1, 2-18:1) diacylglycerol (1-16:0, 2-16:1) acyltransferase, ER membrane | diglyceride (1-16:0, 2-16:1) + phosphatidylethanolamine (1-18:1, 2-18:1) <=> triglyceride (1-16:0, 2-16:1, 3-18:1) + 1-acylglycerophosphoethanolamine (18:1) | endoplasmic reticulum membrane | 2.3.1.158 | LRO1 | 22345606
PC (1-16:0, 2-18:1) diacylglycerol (1-16:0, 2-16:1) acyltransferase, ER membrane | diglyceride (1-16:0, 2-16:1) + phosphatidylcholine (1-16:0, 2-18:1) <=> triglyceride (1-16:0, 2-16:1, 3-18:1) + 1-acylglycerophosphocholine (16:0) | endoplasmic reticulum membrane | 2.3.1.158 | LRO1 | 22345606
PC (1-16:1, 2-18:1) diacylglycerol (1-16:0, 2-16:1) acyltransferase, ER membrane | diglyceride (1-16:0, 2-16:1) + phosphatidylcholine (1-16:1, 2-18:1) <=> triglyceride (1-16:0, 2-16:1, 3-18:1) + 1-acylglycerophosphocholine (16:1) | endoplasmic reticulum membrane | 2.3.1.158 | LRO1 | 22345606
PC (1-18:0, 2-18:1) diacylglycerol (1-16:0, 2-16:1) acyltransferase, ER membrane | diglyceride (1-16:0, 2-16:1) + phosphatidylcholine (1-18:0, 2-18:1) <=> triglyceride (1-16:0, 2-16:1, 3-18:1) + 1-acylglycerophosphocholine (18:0) | endoplasmic reticulum membrane | 2.3.1.158 | LRO1 | 22345606
PC (1-18:0, 2-16:1) diacylglycerol (1-16:1, 2-16:1) acyltransferase, ER membrane | diglyceride (1-16:1, 2-16:1) + phosphatidylcholine (1-18:0, 2-16:1) <=> triglyceride (1-16:1, 2-16:1, 3-16:1) + 1-acylglycerophosphocholine (18:0) | endoplasmic reticulum membrane | 2.3.1.158 | LRO1 | 22345606
PE (1-16:0, 2-16:1) diacylglycerol (1-16:1, 2-16:1) acyltransferase, ER membrane | diglyceride (1-16:1, 2-16:1) + phosphatidylethanolamine (1-16:0, 2-16:1) <=> triglyceride (1-16:1, 2-16:1, 3-16:1) + 1-acylglycerophosphoethanolamine (16:0) | endoplasmic reticulum membrane | 2.3.1.158 | LRO1 | 22345606
PE (1-16:1, 2-16:1) diacylglycerol (1-16:1, 2-16:1) acyltransferase, ER membrane | diglyceride (1-16:1, 2-16:1) + phosphatidylethanolamine (1-16:1, 2-16:1) <=> triglyceride (1-16:1, 2-16:1, 3-16:1) + 1-acylglycerophosphoethanolamine (16:1) | endoplasmic reticulum membrane | 2.3.1.158 | LRO1 | 22345606
PE (1-18:0, 2-16:1) diacylglycerol (1-16:1, 2-16:1) acyltransferase, ER membrane | diglyceride (1-16:1, 2-16:1) + phosphatidylethanolamine (1-18:0, 2-16:1) <=> triglyceride (1-16:1, 2-16:1, 3-16:1) + 1-acylglycerophosphoethanolamine (18:0) | endoplasmic reticulum membrane | 2.3.1.158 | LRO1 | 22345606
PE (1-18:1, 2-16:1) diacylglycerol (1-16:1, 2-16:1) acyltransferase, ER membrane | diglyceride (1-16:1, 2-16:1) + phosphatidylethanolamine (1-18:1, 2-16:1) <=> triglyceride (1-16:1, 2-16:1, 3-16:1) + 1-acylglycerophosphoethanolamine (18:1) | endoplasmic reticulum membrane | 2.3.1.158 | LRO1 | 22345606
PC (1-16:0, 2-16:1) diacylglycerol (1-16:1, 2-16:1) acyltransferase, ER membrane | diglyceride (1-16:1, 2-16:1) + phosphatidylcholine (1-16:0, 2-16:1) <=> triglyceride (1-16:1, 2-16:1, 3-16:1) + 1-acylglycerophosphocholine (16:0) | endoplasmic reticulum membrane | 2.3.1.158 | LRO1 | 22345606
PC (1-16:1, 2-16:1) diacylglycerol (1-16:1, 2-16:1) acyltransferase, ER membrane | diglyceride (1-16:1, 2-16:1) + phosphatidylcholine (1-16:1, 2-16:1) <=> triglyceride (1-16:1, 2-16:1, 3-16:1) + 1-acylglycerophosphocholine (16:1) | endoplasmic reticulum membrane | 2.3.1.158 | LRO1 | 22345606
PC (1-18:1, 2-16:1) diacylglycerol (1-16:1, 2-16:1) acyltransferase, ER membrane | diglyceride (1-16:1, 2-16:1) + phosphatidylcholine (1-18:1, 2-16:1) <=> triglyceride (1-16:1, 2-16:1, 3-16:1) + 1-acylglycerophosphocholine (18:1) | endoplasmic reticulum membrane | 2.3.1.158 | LRO1 | 22345606
PC (1-18:1, 2-18:1) diacylglycerol (1-16:1, 2-16:1) acyltransferase, ER membrane | diglyceride (1-16:1, 2-16:1) + phosphatidylcholine (1-18:1, 2-18:1) <=> triglyceride (1-16:1, 2-16:1, 3-18:1) + 1-acylglycerophosphocholine (18:1) | endoplasmic reticulum membrane | 2.3.1.158 | LRO1 | 22345606
PE (1-16:0, 2-18:1) diacylglycerol (1-16:1, 2-16:1) acyltransferase, ER membrane | diglyceride (1-16:1, 2-16:1) + phosphatidylethanolamine (1-16:0, 2-18:1) <=> triglyceride (1-16:1, 2-16:1, 3-18:1) + 1-acylglycerophosphoethanolamine (16:0) | endoplasmic reticulum membrane | 2.3.1.158 | LRO1 | 22345606
PE (1-16:1, 2-18:1) diacylglycerol (1-16:1, 2-16:1) acyltransferase, ER membrane | diglyceride (1-16:1, 2-16:1) + phosphatidylethanolamine (1-16:1, 2-18:1) <=> triglyceride (1-16:1, 2-16:1, 3-18:1) + 1-acylglycerophosphoethanolamine (16:1) | endoplasmic reticulum membrane | 2.3.1.158 | LRO1 | 22345606
PE (1-18:0, 2-18:1) diacylglycerol (1-16:1, 2-16:1) acyltransferase, ER membrane | diglyceride (1-16:1, 2-16:1) + phosphatidylethanolamine (1-18:0, 2-18:1) <=> triglyceride (1-16:1, 2-16:1, 3-18:1) + 1-acylglycerophosphoethanolamine (18:0) | endoplasmic reticulum membrane | 2.3.1.158 | LRO1 | 22345606
PE (1-18:1, 2-18:1) diacylglycerol (1-16:1, 2-16:1) acyltransferase, ER membrane | diglyceride (1-16:1, 2-16:1) + phosphatidylethanolamine (1-18:1, 2-18:1) <=> triglyceride (1-16:1, 2-16:1, 3-18:1) + 1-acylglycerophosphoethanolamine (18:1) | endoplasmic reticulum membrane | 2.3.1.158 | LRO1 | 22345606
PC (1-16:0, 2-18:1) diacylglycerol (1-16:1, 2-16:1) acyltransferase, ER membrane | diglyceride (1-16:1, 2-16:1) + phosphatidylcholine (1-16:0, 2-18:1) <=> triglyceride (1-16:1, 2-16:1, 3-18:1) + 1-acylglycerophosphocholine (16:0) | endoplasmic reticulum membrane | 2.3.1.158 | LRO1 | 22345606
PC (1-16:1, 2-18:1) diacylglycerol (1-16:1, 2-16:1) acyltransferase, ER membrane | diglyceride (1-16:1, 2-16:1) + phosphatidylcholine (1-16:1, 2-18:1) <=> triglyceride (1-16:1, 2-16:1, 3-18:1) + 1-acylglycerophosphocholine (16:1) | endoplasmic reticulum membrane | 2.3.1.158 | LRO1 | 22345606
PC (1-18:0, 2-18:1) diacylglycerol (1-16:1, 2-16:1) acyltransferase, ER membrane | diglyceride (1-16:1, 2-16:1) + phosphatidylcholine (1-18:0, 2-18:1) <=> triglyceride (1-16:1, 2-16:1, 3-18:1) + 1-acylglycerophosphocholine (18:0) | endoplasmic reticulum membrane | 2.3.1.158 | LRO1 | 22345606
PC (1-18:0, 2-16:1) diacylglycerol (1-18:0, 2-16:1) acyltransferase, ER membrane | diglyceride (1-18:0, 2-16:1) + phosphatidylcholine (1-18:0, 2-16:1) <=> triglyceride (1-18:0, 2-16:1, 3-16:1) + 1-acylglycerophosphocholine (18:0) | endoplasmic reticulum membrane | 2.3.1.158 | LRO1 | 22345606
PE (1-16:0, 2-16:1) diacylglycerol (1-18:0, 2-16:1) acyltransferase, ER membrane | diglyceride (1-18:0, 2-16:1) + phosphatidylethanolamine (1-16:0, 2-16:1) <=> triglyceride (1-18:0, 2-16:1, 3-16:1) + 1-acylglycerophosphoethanolamine (16:0) | endoplasmic reticulum membrane | 2.3.1.158 | LRO1 | 22345606
PE (1-16:1, 2-16:1) diacylglycerol (1-18:0, 2-16:1) acyltransferase, ER membrane | diglyceride (1-18:0, 2-16:1) + phosphatidylethanolamine (1-16:1, 2-16:1) <=> triglyceride (1-18:0, 2-16:1, 3-16:1) + 1-acylglycerophosphoethanolamine (16:1) | endoplasmic reticulum membrane | 2.3.1.158 | LRO1 | 22345606
PE (1-18:0, 2-16:1) diacylglycerol (1-18:0, 2-16:1) acyltransferase, ER membrane | diglyceride (1-18:0, 2-16:1) + phosphatidylethanolamine (1-18:0, 2-16:1) <=> triglyceride (1-18:0, 2-16:1, 3-16:1) + 1-acylglycerophosphoethanolamine (18:0) | endoplasmic reticulum membrane | 2.3.1.158 | LRO1 | 22345606
PE (1-18:1, 2-16:1) diacylglycerol (1-18:0, 2-16:1) acyltransferase, ER membrane | diglyceride (1-18:0, 2-16:1) + phosphatidylethanolamine (1-18:1, 2-16:1) <=> triglyceride (1-18:0, 2-16:1, 3-16:1) + 1-acylglycerophosphoethanolamine (18:1) | endoplasmic reticulum membrane | 2.3.1.158 | LRO1 | 22345606
PC (1-16:0, 2-16:1) diacylglycerol (1-18:0, 2-16:1) acyltransferase, ER membrane | diglyceride (1-18:0, 2-16:1) + phosphatidylcholine (1-16:0, 2-16:1) <=> triglyceride (1-18:0, 2-16:1, 3-16:1) + 1-acylglycerophosphocholine (16:0) | endoplasmic reticulum membrane | 2.3.1.158 | LRO1 | 22345606
PC (1-16:1, 2-16:1) diacylglycerol (1-18:0, 2-16:1) acyltransferase, ER membrane | diglyceride (1-18:0, 2-16:1) + phosphatidylcholine (1-16:1, 2-16:1) <=> triglyceride (1-18:0, 2-16:1, 3-16:1) + 1-acylglycerophosphocholine (16:1) | endoplasmic reticulum membrane | 2.3.1.158 | LRO1 | 22345606
PC (1-18:1, 2-16:1) diacylglycerol (1-18:0, 2-16:1) acyltransferase, ER membrane | diglyceride (1-18:0, 2-16:1) + phosphatidylcholine (1-18:1, 2-16:1) <=> triglyceride (1-18:0, 2-16:1, 3-16:1) + 1-acylglycerophosphocholine (18:1) | endoplasmic reticulum membrane | 2.3.1.158 | LRO1 | 22345606
PC (1-18:1, 2-18:1) diacylglycerol (1-18:0, 2-16:1) acyltransferase, ER membrane | diglyceride (1-18:0, 2-16:1) + phosphatidylcholine (1-18:1, 2-18:1) <=> triglyceride (1-18:0, 2-16:1, 3-18:1) + 1-acylglycerophosphocholine (18:1) | endoplasmic reticulum membrane | 2.3.1.158 | LRO1 | 22345606
PE (1-16:0, 2-18:1) diacylglycerol (1-18:0, 2-16:1) acyltransferase, ER membrane | diglyceride (1-18:0, 2-16:1) + phosphatidylethanolamine (1-16:0, 2-18:1) <=> triglyceride (1-18:0, 2-16:1, 3-18:1) + 1-acylglycerophosphoethanolamine (16:0) | endoplasmic reticulum membrane | 2.3.1.158 | LRO1 | 22345606
PE (1-16:1, 2-18:1) diacylglycerol (1-18:0, 2-16:1) acyltransferase, ER membrane | diglyceride (1-18:0, 2-16:1) + phosphatidylethanolamine (1-16:1, 2-18:1) <=> triglyceride (1-18:0, 2-16:1, 3-18:1) + 1-acylglycerophosphoethanolamine (16:1) | endoplasmic reticulum membrane | 2.3.1.158 | LRO1 | 22345606
PE (1-18:0, 2-18:1) diacylglycerol (1-18:0, 2-16:1) acyltransferase, ER membrane | diglyceride (1-18:0, 2-16:1) + phosphatidylethanolamine (1-18:0, 2-18:1) <=> triglyceride (1-18:0, 2-16:1, 3-18:1) + 1-acylglycerophosphoethanolamine (18:0) | endoplasmic reticulum membrane | 2.3.1.158 | LRO1 | 22345606
PE (1-18:1, 2-18:1) diacylglycerol (1-18:0, 2-16:1) acyltransferase, ER membrane | diglyceride (1-18:0, 2-16:1) + phosphatidylethanolamine (1-18:1, 2-18:1) <=> triglyceride (1-18:0, 2-16:1, 3-18:1) + 1-acylglycerophosphoethanolamine (18:1) | endoplasmic reticulum membrane | 2.3.1.158 | LRO1 | 22345606
PC (1-16:0, 2-18:1) diacylglycerol (1-18:0, 2-16:1) acyltransferase, ER membrane | diglyceride (1-18:0, 2-16:1) + phosphatidylcholine (1-16:0, 2-18:1) <=> triglyceride (1-18:0, 2-16:1, 3-18:1) + 1-acylglycerophosphocholine (16:0) | endoplasmic reticulum membrane | 2.3.1.158 | LRO1 | 22345606
PC (1-16:1, 2-18:1) diacylglycerol (1-18:0, 2-16:1) acyltransferase, ER membrane | diglyceride (1-18:0, 2-16:1) + phosphatidylcholine (1-16:1, 2-18:1) <=> triglyceride (1-18:0, 2-16:1, 3-18:1) + 1-acylglycerophosphocholine (16:1) | endoplasmic reticulum membrane | 2.3.1.158 | LRO1 | 22345606
PC (1-18:0, 2-18:1) diacylglycerol (1-18:0, 2-16:1) acyltransferase, ER membrane | diglyceride (1-18:0, 2-16:1) + phosphatidylcholine (1-18:0, 2-18:1) <=> triglyceride (1-18:0, 2-16:1, 3-18:1) + 1-acylglycerophosphocholine (18:0) | endoplasmic reticulum membrane | 2.3.1.158 | LRO1 | 22345606
PC (1-18:0, 2-16:1) diacylglycerol (1-18:1, 2-16:1) acyltransferase, ER membrane | diglyceride (1-18:1, 2-16:1) + phosphatidylcholine (1-18:0, 2-16:1) <=> triglyceride (1-18:1, 2-16:1, 3-16:1) + 1-acylglycerophosphocholine (18:0) | endoplasmic reticulum membrane | 2.3.1.158 | LRO1 | 22345606
PE (1-16:0, 2-16:1) diacylglycerol (1-18:1, 2-16:1) acyltransferase, ER membrane | diglyceride (1-18:1, 2-16:1) + phosphatidylethanolamine (1-16:0, 2-16:1) <=> triglyceride (1-18:1, 2-16:1, 3-16:1) + 1-acylglycerophosphoethanolamine (16:0) | endoplasmic reticulum membrane | 2.3.1.158 | LRO1 | 22345606
PE (1-16:1, 2-16:1) diacylglycerol (1-18:1, 2-16:1) acyltransferase, ER membrane | diglyceride (1-18:1, 2-16:1) + phosphatidylethanolamine (1-16:1, 2-16:1) <=> triglyceride (1-18:1, 2-16:1, 3-16:1) + 1-acylglycerophosphoethanolamine (16:1) | endoplasmic reticulum membrane | 2.3.1.158 | LRO1 | 22345606
PE (1-18:0, 2-16:1) diacylglycerol (1-18:1, 2-16:1) acyltransferase, ER membrane | diglyceride (1-18:1, 2-16:1) + phosphatidylethanolamine (1-18:0, 2-16:1) <=> triglyceride (1-18:1, 2-16:1, 3-16:1) + 1-acylglycerophosphoethanolamine (18:0) | endoplasmic reticulum membrane | 2.3.1.158 | LRO1 | 22345606
PE (1-18:1, 2-16:1) diacylglycerol (1-18:1, 2-16:1) acyltransferase, ER membrane | diglyceride (1-18:1, 2-16:1) + phosphatidylethanolamine (1-18:1, 2-16:1) <=> triglyceride (1-18:1, 2-16:1, 3-16:1) + 1-acylglycerophosphoethanolamine (18:1) | endoplasmic reticulum membrane | 2.3.1.158 | LRO1 | 22345606
PC (1-16:0, 2-16:1) diacylglycerol (1-18:1, 2-16:1) acyltransferase, ER membrane | diglyceride (1-18:1, 2-16:1) + phosphatidylcholine (1-16:0, 2-16:1) <=> triglyceride (1-18:1, 2-16:1, 3-16:1) + 1-acylglycerophosphocholine (16:0) | endoplasmic reticulum membrane | 2.3.1.158 | LRO1 | 22345606
PC (1-16:1, 2-16:1) diacylglycerol (1-18:1, 2-16:1) acyltransferase, ER membrane | diglyceride (1-18:1, 2-16:1) + phosphatidylcholine (1-16:1, 2-16:1) <=> triglyceride (1-18:1, 2-16:1, 3-16:1) + 1-acylglycerophosphocholine (16:1) | endoplasmic reticulum membrane | 2.3.1.158 | LRO1 | 22345606
PC (1-18:1, 2-16:1) diacylglycerol (1-18:1, 2-16:1) acyltransferase, ER membrane | diglyceride (1-18:1, 2-16:1) + phosphatidylcholine (1-18:1, 2-16:1) <=> triglyceride (1-18:1, 2-16:1, 3-16:1) + 1-acylglycerophosphocholine (18:1) | endoplasmic reticulum membrane | 2.3.1.158 | LRO1 | 22345606
PC (1-18:1, 2-18:1) diacylglycerol (1-18:1, 2-16:1) acyltransferase, ER membrane | diglyceride (1-18:1, 2-16:1) + phosphatidylcholine (1-18:1, 2-18:1) <=> triglyceride (1-18:1, 2-16:1, 3-18:1) + 1-acylglycerophosphocholine (18:1) | endoplasmic reticulum membrane | 2.3.1.158 | LRO1 | 22345606
PE (1-16:0, 2-18:1) diacylglycerol (1-18:1, 2-16:1) acyltransferase, ER membrane | diglyceride (1-18:1, 2-16:1) + phosphatidylethanolamine (1-16:0, 2-18:1) <=> triglyceride (1-18:1, 2-16:1, 3-18:1) + 1-acylglycerophosphoethanolamine (16:0) | endoplasmic reticulum membrane | 2.3.1.158 | LRO1 | 22345606
PE (1-16:1, 2-18:1) diacylglycerol (1-18:1, 2-16:1) acyltransferase, ER membrane | diglyceride (1-18:1, 2-16:1) + phosphatidylethanolamine (1-16:1, 2-18:1) <=> triglyceride (1-18:1, 2-16:1, 3-18:1) + 1-acylglycerophosphoethanolamine (16:1) | endoplasmic reticulum membrane | 2.3.1.158 | LRO1 | 22345606
PE (1-18:0, 2-18:1) diacylglycerol (1-18:1, 2-16:1) acyltransferase, ER membrane | diglyceride (1-18:1, 2-16:1) + phosphatidylethanolamine (1-18:0, 2-18:1) <=> triglyceride (1-18:1, 2-16:1, 3-18:1) + 1-acylglycerophosphoethanolamine (18:0) | endoplasmic reticulum membrane | 2.3.1.158 | LRO1 | 22345606
PE (1-18:1, 2-18:1) diacylglycerol (1-18:1, 2-16:1) acyltransferase, ER membrane | diglyceride (1-18:1, 2-16:1) + phosphatidylethanolamine (1-18:1, 2-18:1) <=> triglyceride (1-18:1, 2-16:1, 3-18:1) + 1-acylglycerophosphoethanolamine (18:1) | endoplasmic reticulum membrane | 2.3.1.158 | LRO1 | 22345606
PC (1-16:0, 2-18:1) diacylglycerol (1-18:1, 2-16:1) acyltransferase, ER membrane | diglyceride (1-18:1, 2-16:1) + phosphatidylcholine (1-16:0, 2-18:1) <=> triglyceride (1-18:1, 2-16:1, 3-18:1) + 1-acylglycerophosphocholine (16:0) | endoplasmic reticulum membrane | 2.3.1.158 | LRO1 | 22345606
PC (1-16:1, 2-18:1) diacylglycerol (1-18:1, 2-16:1) acyltransferase, ER membrane | diglyceride (1-18:1, 2-16:1) + phosphatidylcholine (1-16:1, 2-18:1) <=> triglyceride (1-18:1, 2-16:1, 3-18:1) + 1-acylglycerophosphocholine (16:1) | endoplasmic reticulum membrane | 2.3.1.158 | LRO1 | 22345606
PC (1-18:0, 2-18:1) diacylglycerol (1-18:1, 2-16:1) acyltransferase, ER membrane | diglyceride (1-18:1, 2-16:1) + phosphatidylcholine (1-18:0, 2-18:1) <=> triglyceride (1-18:1, 2-16:1, 3-18:1) + 1-acylglycerophosphocholine (18:0) | endoplasmic reticulum membrane | 2.3.1.158 | LRO1 | 22345606
PC (1-18:0, 2-16:1) diacylglycerol (1-16:0, 2-18:1) acyltransferase, ER membrane | diglyceride (1-16:0, 2-18:1) + phosphatidylcholine (1-18:0, 2-16:1) <=> triglyceride (1-16:0, 2-18:1, 3-16:1) + 1-acylglycerophosphocholine (18:0) | endoplasmic reticulum membrane | 2.3.1.158 | LRO1 | 22345606
PE (1-16:0, 2-16:1) diacylglycerol (1-16:0, 2-18:1) acyltransferase, ER membrane | diglyceride (1-16:0, 2-18:1) + phosphatidylethanolamine (1-16:0, 2-16:1) <=> triglyceride (1-16:0, 2-18:1, 3-16:1) + 1-acylglycerophosphoethanolamine (16:0) | endoplasmic reticulum membrane | 2.3.1.158 | LRO1 | 22345606
PE (1-16:1, 2-16:1) diacylglycerol (1-16:0, 2-18:1) acyltransferase, ER membrane | diglyceride (1-16:0, 2-18:1) + phosphatidylethanolamine (1-16:1, 2-16:1) <=> triglyceride (1-16:0, 2-18:1, 3-16:1) + 1-acylglycerophosphoethanolamine (16:1) | endoplasmic reticulum membrane | 2.3.1.158 | LRO1 | 22345606
PE (1-18:0, 2-16:1) diacylglycerol (1-16:0, 2-18:1) acyltransferase, ER membrane | diglyceride (1-16:0, 2-18:1) + phosphatidylethanolamine (1-18:0, 2-16:1) <=> triglyceride (1-16:0, 2-18:1, 3-16:1) + 1-acylglycerophosphoethanolamine (18:0) | endoplasmic reticulum membrane | 2.3.1.158 | LRO1 | 22345606
PE (1-18:1, 2-16:1) diacylglycerol (1-16:0, 2-18:1) acyltransferase, ER membrane | diglyceride (1-16:0, 2-18:1) + phosphatidylethanolamine (1-18:1, 2-16:1) <=> triglyceride (1-16:0, 2-18:1, 3-16:1) + 1-acylglycerophosphoethanolamine (18:1) | endoplasmic reticulum membrane | 2.3.1.158 | LRO1 | 22345606
PC (1-16:0, 2-16:1) diacylglycerol (1-16:0, 2-18:1) acyltransferase, ER membrane | diglyceride (1-16:0, 2-18:1) + phosphatidylcholine (1-16:0, 2-16:1) <=> triglyceride (1-16:0, 2-18:1, 3-16:1) + 1-acylglycerophosphocholine (16:0) | endoplasmic reticulum membrane | 2.3.1.158 | LRO1 | 22345606
PC (1-16:1, 2-16:1) diacylglycerol (1-16:0, 2-18:1) acyltransferase, ER membrane | diglyceride (1-16:0, 2-18:1) + phosphatidylcholine (1-16:1, 2-16:1) <=> triglyceride (1-16:0, 2-18:1, 3-16:1) + 1-acylglycerophosphocholine (16:1) | endoplasmic reticulum membrane | 2.3.1.158 | LRO1 | 22345606
PC (1-18:1, 2-16:1) diacylglycerol (1-16:0, 2-18:1) acyltransferase, ER membrane | diglyceride (1-16:0, 2-18:1) + phosphatidylcholine (1-18:1, 2-16:1) <=> triglyceride (1-16:0, 2-18:1, 3-16:1) + 1-acylglycerophosphocholine (18:1) | endoplasmic reticulum membrane | 2.3.1.158 | LRO1 | 22345606
PC (1-18:1, 2-18:1) diacylglycerol (1-16:0, 2-18:1) acyltransferase, ER membrane | diglyceride (1-16:0, 2-18:1) + phosphatidylcholine (1-18:1, 2-18:1) <=> triglyceride (1-16:0, 2-18:1, 3-18:1) + 1-acylglycerophosphocholine (18:1) | endoplasmic reticulum membrane | 2.3.1.158 | LRO1 | 22345606
PE (1-16:0, 2-18:1) diacylglycerol (1-16:0, 2-18:1) acyltransferase, ER membrane | diglyceride (1-16:0, 2-18:1) + phosphatidylethanolamine (1-16:0, 2-18:1) <=> triglyceride (1-16:0, 2-18:1, 3-18:1) + 1-acylglycerophosphoethanolamine (16:0) | endoplasmic reticulum membrane | 2.3.1.158 | LRO1 | 22345606
PE (1-16:1, 2-18:1) diacylglycerol (1-16:0, 2-18:1) acyltransferase, ER membrane | diglyceride (1-16:0, 2-18:1) + phosphatidylethanolamine (1-16:1, 2-18:1) <=> triglyceride (1-16:0, 2-18:1, 3-18:1) + 1-acylglycerophosphoethanolamine (16:1) | endoplasmic reticulum membrane | 2.3.1.158 | LRO1 | 22345606
PE (1-18:0, 2-18:1) diacylglycerol (1-16:0, 2-18:1) acyltransferase, ER membrane | diglyceride (1-16:0, 2-18:1) + phosphatidylethanolamine (1-18:0, 2-18:1) <=> triglyceride (1-16:0, 2-18:1, 3-18:1) + 1-acylglycerophosphoethanolamine (18:0) | endoplasmic reticulum membrane | 2.3.1.158 | LRO1 | 22345606
PE (1-18:1, 2-18:1) diacylglycerol (1-16:0, 2-18:1) acyltransferase, ER membrane | diglyceride (1-16:0, 2-18:1) + phosphatidylethanolamine (1-18:1, 2-18:1) <=> triglyceride (1-16:0, 2-18:1, 3-18:1) + 1-acylglycerophosphoethanolamine (18:1) | endoplasmic reticulum membrane | 2.3.1.158 | LRO1 | 22345606
PC (1-16:0, 2-18:1) diacylglycerol (1-16:0, 2-18:1) acyltransferase, ER membrane | diglyceride (1-16:0, 2-18:1) + phosphatidylcholine (1-16:0, 2-18:1) <=> triglyceride (1-16:0, 2-18:1, 3-18:1) + 1-acylglycerophosphocholine (16:0) | endoplasmic reticulum membrane | 2.3.1.158 | LRO1 | 22345606
PC (1-16:1, 2-18:1) diacylglycerol (1-16:0, 2-18:1) acyltransferase, ER membrane | diglyceride (1-16:0, 2-18:1) + phosphatidylcholine (1-16:1, 2-18:1) <=> triglyceride (1-16:0, 2-18:1, 3-18:1) + 1-acylglycerophosphocholine (16:1) | endoplasmic reticulum membrane | 2.3.1.158 | LRO1 | 22345606
PC (1-18:0, 2-18:1) diacylglycerol (1-16:0, 2-18:1) acyltransferase, ER membrane | diglyceride (1-16:0, 2-18:1) + phosphatidylcholine (1-18:0, 2-18:1) <=> triglyceride (1-16:0, 2-18:1, 3-18:1) + 1-acylglycerophosphocholine (18:0) | endoplasmic reticulum membrane | 2.3.1.158 | LRO1 | 22345606
PC (1-18:0, 2-16:1) diacylglycerol (1-16:1, 2-18:1) acyltransferase, ER membrane | diglyceride (1-16:1, 2-18:1) + phosphatidylcholine (1-18:0, 2-16:1) <=> triglyceride (1-16:1, 2-18:1, 3-16:1) + 1-acylglycerophosphocholine (18:0) | endoplasmic reticulum membrane | 2.3.1.158 | LRO1 | 22345606
PE (1-16:0, 2-16:1) diacylglycerol (1-16:1, 2-18:1) acyltransferase, ER membrane | diglyceride (1-16:1, 2-18:1) + phosphatidylethanolamine (1-16:0, 2-16:1) <=> triglyceride (1-16:1, 2-18:1, 3-16:1) + 1-acylglycerophosphoethanolamine (16:0) | endoplasmic reticulum membrane | 2.3.1.158 | LRO1 | 22345606
PE (1-16:1, 2-16:1) diacylglycerol (1-16:1, 2-18:1) acyltransferase, ER membrane | diglyceride (1-16:1, 2-18:1) + phosphatidylethanolamine (1-16:1, 2-16:1) <=> triglyceride (1-16:1, 2-18:1, 3-16:1) + 1-acylglycerophosphoethanolamine (16:1) | endoplasmic reticulum membrane | 2.3.1.158 | LRO1 | 22345606
PE (1-18:0, 2-16:1) diacylglycerol (1-16:1, 2-18:1) acyltransferase, ER membrane | diglyceride (1-16:1, 2-18:1) + phosphatidylethanolamine (1-18:0, 2-16:1) <=> triglyceride (1-16:1, 2-18:1, 3-16:1) + 1-acylglycerophosphoethanolamine (18:0) | endoplasmic reticulum membrane | 2.3.1.158 | LRO1 | 22345606
PE (1-18:1, 2-16:1) diacylglycerol (1-16:1, 2-18:1) acyltransferase, ER membrane | diglyceride (1-16:1, 2-18:1) + phosphatidylethanolamine (1-18:1, 2-16:1) <=> triglyceride (1-16:1, 2-18:1, 3-16:1) + 1-acylglycerophosphoethanolamine (18:1) | endoplasmic reticulum membrane | 2.3.1.158 | LRO1 | 22345606
PC (1-16:0, 2-16:1) diacylglycerol (1-16:1, 2-18:1) acyltransferase, ER membrane | diglyceride (1-16:1, 2-18:1) + phosphatidylcholine (1-16:0, 2-16:1) <=> triglyceride (1-16:1, 2-18:1, 3-16:1) + 1-acylglycerophosphocholine (16:0) | endoplasmic reticulum membrane | 2.3.1.158 | LRO1 | 22345606
PC (1-16:1, 2-16:1) diacylglycerol (1-16:1, 2-18:1) acyltransferase, ER membrane | diglyceride (1-16:1, 2-18:1) + phosphatidylcholine (1-16:1, 2-16:1) <=> triglyceride (1-16:1, 2-18:1, 3-16:1) + 1-acylglycerophosphocholine (16:1) | endoplasmic reticulum membrane | 2.3.1.158 | LRO1 | 22345606
PC (1-18:1, 2-16:1) diacylglycerol (1-16:1, 2-18:1) acyltransferase, ER membrane | diglyceride (1-16:1, 2-18:1) + phosphatidylcholine (1-18:1, 2-16:1) <=> triglyceride (1-16:1, 2-18:1, 3-16:1) + 1-acylglycerophosphocholine (18:1) | endoplasmic reticulum membrane | 2.3.1.158 | LRO1 | 22345606
PC (1-18:1, 2-18:1) diacylglycerol (1-16:1, 2-18:1) acyltransferase, ER membrane | diglyceride (1-16:1, 2-18:1) + phosphatidylcholine (1-18:1, 2-18:1) <=> triglyceride (1-16:1, 2-18:1, 3-18:1) + 1-acylglycerophosphocholine (18:1) | endoplasmic reticulum membrane | 2.3.1.158 | LRO1 | 22345606
PE (1-16:0, 2-18:1) diacylglycerol (1-16:1, 2-18:1) acyltransferase, ER membrane | diglyceride (1-16:1, 2-18:1) + phosphatidylethanolamine (1-16:0, 2-18:1) <=> triglyceride (1-16:1, 2-18:1, 3-18:1) + 1-acylglycerophosphoethanolamine (16:0) | endoplasmic reticulum membrane | 2.3.1.158 | LRO1 | 22345606
PE (1-16:1, 2-18:1) diacylglycerol (1-16:1, 2-18:1) acyltransferase, ER membrane | diglyceride (1-16:1, 2-18:1) + phosphatidylethanolamine (1-16:1, 2-18:1) <=> triglyceride (1-16:1, 2-18:1, 3-18:1) + 1-acylglycerophosphoethanolamine (16:1) | endoplasmic reticulum membrane | 2.3.1.158 | LRO1 | 22345606
PE (1-18:0, 2-18:1) diacylglycerol (1-16:1, 2-18:1) acyltransferase, ER membrane | diglyceride (1-16:1, 2-18:1) + phosphatidylethanolamine (1-18:0, 2-18:1) <=> triglyceride (1-16:1, 2-18:1, 3-18:1) + 1-acylglycerophosphoethanolamine (18:0) | endoplasmic reticulum membrane | 2.3.1.158 | LRO1 | 22345606
PE (1-18:1, 2-18:1) diacylglycerol (1-16:1, 2-18:1) acyltransferase, ER membrane | diglyceride (1-16:1, 2-18:1) + phosphatidylethanolamine (1-18:1, 2-18:1) <=> triglyceride (1-16:1, 2-18:1, 3-18:1) + 1-acylglycerophosphoethanolamine (18:1) | endoplasmic reticulum membrane | 2.3.1.158 | LRO1 | 22345606
PC (1-16:0, 2-18:1) diacylglycerol (1-16:1, 2-18:1) acyltransferase, ER membrane | diglyceride (1-16:1, 2-18:1) + phosphatidylcholine (1-16:0, 2-18:1) <=> triglyceride (1-16:1, 2-18:1, 3-18:1) + 1-acylglycerophosphocholine (16:0) | endoplasmic reticulum membrane | 2.3.1.158 | LRO1 | 22345606
PC (1-16:1, 2-18:1) diacylglycerol (1-16:1, 2-18:1) acyltransferase, ER membrane | diglyceride (1-16:1, 2-18:1) + phosphatidylcholine (1-16:1, 2-18:1) <=> triglyceride (1-16:1, 2-18:1, 3-18:1) + 1-acylglycerophosphocholine (16:1) | endoplasmic reticulum membrane | 2.3.1.158 | LRO1 | 22345606
PC (1-18:0, 2-18:1) diacylglycerol (1-16:1, 2-18:1) acyltransferase, ER membrane | diglyceride (1-16:1, 2-18:1) + phosphatidylcholine (1-18:0, 2-18:1) <=> triglyceride (1-16:1, 2-18:1, 3-18:1) + 1-acylglycerophosphocholine (18:0) | endoplasmic reticulum membrane | 2.3.1.158 | LRO1 | 22345606
PC (1-18:0, 2-16:1) diacylglycerol (1-18:0, 2-18:1) acyltransferase, ER membrane | diglyceride (1-18:0, 2-18:1) + phosphatidylcholine (1-18:0, 2-16:1) <=> triglyceride (1-18:0, 2-18:1, 3-16:1) + 1-acylglycerophosphocholine (18:0) | endoplasmic reticulum membrane | 2.3.1.158 | LRO1 | 22345606
PE (1-16:0, 2-16:1) diacylglycerol (1-18:0, 2-18:1) acyltransferase, ER membrane | diglyceride (1-18:0, 2-18:1) + phosphatidylethanolamine (1-16:0, 2-16:1) <=> triglyceride (1-18:0, 2-18:1, 3-16:1) + 1-acylglycerophosphoethanolamine (16:0) | endoplasmic reticulum membrane | 2.3.1.158 | LRO1 | 22345606

Subsystem: Glycerolipid metabolism